One subsystem of Shewanella_baltica_A7_bc53_testmultiplegenomes (TheMEMOLab/SalmonMicrobialGenomeAtlas_SMGA), a genome-scale metabolic model of Shewanella baltica: 12 reactions and 15 genes.

1. N-Acetylglucosamine-6-Phosphate Deacetylase, EC 3.5.1.25
   N-acetyl-D-glucosamine 6-phosphate(2-) + H2O → Acetate + D-Glucosamine 6-phosphate  (cytosol)
   Genes: Shewanella_baltica_A7_bc53__testmultiplegenomes.RAST.CDS.3630

2. Glucosamine-6-Phosphate Deaminase, EC 3.5.99.6
   D-Glucosamine 6-phosphate + H2O → D-Fructose 6-phosphate + Ammonium  (cytosol)
   Genes: Shewanella_baltica_A7_bc53__testmultiplegenomes.RAST.CDS.3631

3. Glutamine-Fructose-6-Phosphate Transaminase, EC 2.6.1.16
   D-Fructose 6-phosphate + L-glutamine → D-Glucosamine 6-phosphate + L-glutamate  (cytosol)
   Genes: Shewanella_baltica_A7_bc53__testmultiplegenomes.RAST.CDS.4877

4. N-acetylgalactosamine-6-phosphate amidohydrolase
   N-Acetyl-D-galactosamine 6-phosphate + H2O → Acetate + D-galactosamine-6-phosphate  (cytosol)
   Genes: Shewanella_baltica_A7_bc53__testmultiplegenomes.RAST.CDS.3630

5. Hexosaminidase, EC 3.2.1.52
   N,N-diacetylchitobiose + H2O ⇌ 2 N-acetyl-D-glucosamine  (cytosol)
   Genes: Shewanella_baltica_A7_bc53__testmultiplegenomes.RAST.CDS.3325 or Shewanella_baltica_A7_bc53__testmultiplegenomes.RAST.CDS.3633 or Shewanella_baltica_A7_bc53__testmultiplegenomes.RAST.CDS.2202

6. UDP-N-Acetylglucosamine Diphosphorylase, EC 2.7.7.23
   N-Acetyl-D-glucosamine 1-phosphate + H+ + UTP → Diphosphate + UDP-N-acetyl-alpha-D-glucosamine(2-)  (cytosol)
   Genes: Shewanella_baltica_A7_bc53__testmultiplegenomes.RAST.CDS.4880 and Shewanella_baltica_A7_bc53__testmultiplegenomes.RAST.CDS.4880

7. UDP-N-acetylglucosamine 2-epimerase, EC 5.1.3.14
   UDP-N-acetyl-alpha-D-glucosamine(2-) ⇌ UDP-N-acetyl-D-mannosamine  (cytosol)
   Genes: Shewanella_baltica_A7_bc53__testmultiplegenomes.RAST.CDS.1621

8. UDP-N-acetyl-D-glucosamine 2-epimerase (Hydrolysis), EC 3.2.1.183, 5.1.3.14, 5.1.3.7
   H2O + UDP-N-acetyl-alpha-D-glucosamine(2-) ⇌ N-acetyl-D-mannosamine + H+ + UDP  (cytosol)
   Genes: Shewanella_baltica_A7_bc53__testmultiplegenomes.RAST.CDS.1621

9. N-acetylneuraminate synthase
   N-acetyl-D-mannosamine + H2O + Phosphoenolpyruvate → N-acetylneuraminate + phosphate  (cytosol)
   Genes: Shewanella_baltica_A7_bc53__testmultiplegenomes.RAST.CDS.1530

10. UDP-N-Acetylglucosamine 4-Epimerase, EC 5.1.3.2, 5.1.3.7
   UDP-N-acetyl-alpha-D-glucosamine(2-) ⇌ UDP-N-acetyl-D-galactosamine(2-)  (cytosol)
   Genes: Shewanella_baltica_A7_bc53__testmultiplegenomes.RAST.CDS.1623

11. UDP-N-acetylglucosamine acyltransferase, EC 2.3.1.129
   (R)-3-Hydroxytetradecanoyl-[acyl-carrier protein] + UDP-N-acetyl-alpha-D-glucosamine(2-) ⇌ acyl carrier protein + UDP-3-O-(3-hydroxytetradecanoyl)-N-acetylglucosamine  (cytosol)
   Genes: Shewanella_baltica_A7_bc53__testmultiplegenomes.RAST.CDS.3258 or (Shewanella_baltica_A7_bc53__testmultiplegenomes.RAST.CDS.383 or Shewanella_baltica_A7_bc53__testmultiplegenomes.RAST.CDS.2991 or Shewanella_baltica_A7_bc53__testmultiplegenomes.RAST.CDS.382)

12. UDP-N-acetylglucosamine 1-carboxyvinyltransferase (EC 2.5.1.7)
   Phosphoenolpyruvate + UDP-N-acetyl-alpha-D-glucosamine(2-) ⇌ phosphate + UDP-N-acetyl-3-O-(1-carboxyvinyl)-D-glucosamine  (cytosol)
   Genes: Shewanella_baltica_A7_bc53__testmultiplegenomes.RAST.CDS.4075

Subsystem: Aminosugar metabolism